Butanoate metabolism in Blautia producta DSM 2950
Subsystem of AGORA 1.03 Blautia producta DSM 2950, a genome-scale metabolic model of Blautia producta DSM 2950. It holds 7 reactions and 6 genes.

1. 3-hydroxybutyryl-CoA dehydratase (3HBCD)
   4-Hydroxybutyryl-CoA ⇌ 3-Butenoyl-CoA + Water  (cytosol)
   Genes: g.29565.CDS.1379

2. Vinylacetyl-CoA delta3-delta2-isomerase (3BTCOAI)
   3-Butenoyl-CoA ⇌ crotonoyl-CoA(4-)  (cytosol)
   Genes: g.29565.CDS.1379

3. acyl-CoA dehydrogenase (butanoyl-CoA) (ACOAD1), EC 1.3.1.44, 1.3.1.9, 1.3.99.2
   crotonoyl-CoA(4-) + proton + Nicotinamide adenine dinucleotide - reduced ⇌ Butanoyl-CoA + Nicotinamide adenine dinucleotide  (cytosol)
   Genes: g.29565.CDS.1393

4. R R butanediol dehydrogenase (BTDD_RR), EC 1.1.1.4
   R R 2 3 Butanediol + Nicotinamide adenine dinucleotide ⇌ (R)-Acetoin + proton + Nicotinamide adenine dinucleotide - reduced  (cytosol)
   Genes: g.29565.CDS.3475

5. Butyrate kinase, reversible (BUTKr), EC 2.7.2.7
   ATP + butyrate ⇌ ADP + Butanoyl phosphate  (cytosol)
   Genes: g.29565.CDS.1168 or g.29565.CDS.1589

6. acetoacetyl-CoA reductase reversible (PHPB2i)
   Acetoacetyl-CoA + proton + Nicotinamide adenine dinucleotide phosphate - reduced → (S)-3-hydroxybutanoyl-CoA(4-) + Nicotinamide adenine dinucleotide phosphate  (cytosol)
   Genes: g.29565.CDS.1572

7. (S,S)-Butane-2,3-diol:NAD+ oxidoreductase (SBTDOX)
   (S,S)-2,3-Butanediol + Nicotinamide adenine dinucleotide ⇌ (S)-Acetoin + proton + Nicotinamide adenine dinucleotide - reduced  (cytosol)
   Genes: g.29565.CDS.3475